Cardiolipin Biosynthesis CL(18:2(9Z,12Z)/22:5(4Z,7Z,10Z,13Z,16Z)/18:0/20:2(11Z,14Z)) (SMP0218544)

Organism: Homo sapiens
Category: Metabolite Pathway / Metabolic

Summary
Cardiolipin (CL) is an important component of the inner mitochondrial membrane where it constitutes about 20% of the total lipid composition. It is essential for the optimal function of numerous enzymes that are involved in mitochondrial energy metabolism (Wikipedia). Cardiolipin biosynthesis occurs mainly in the mitochondria, but there also exists an alternative synthesis route for CDP-diacylglycerol that takes place in the endoplasmic reticulum. This second route may supplement this pathway. All membrane-localized enzymes are coloured dark green in the image. First, dihydroxyacetone phosphate (or glycerone phosphate) from glycolysis is used by the cytosolic enzyme glycerol-3-phosphate dehydrogenase [NAD(+)] to synthesize sn-glycerol 3-phosphate. Second, the mitochondrial outer membrane enzyme glycerol-3-phosphate acyltransferase esterifies an acyl-group to the sn-1 position of sn-glycerol 3-phosphate to form 1-acyl-sn-glycerol 3-phosphate (lysophosphatidic acid or LPA). Third, the enzyme 1-acyl-sn-glycerol-3-phosphate acyltransferase converts LPA into phosphatidic acid (PA or 1,2-diacyl-sn-glycerol 3-phosphate) by esterifying an acyl-group to the sn-2 position of the glycerol backbone. PA is then transferred to the inner mitochondrial membrane to continue cardiolipin synthesis. Fourth, magnesium-dependent phosphatidate cytidylyltransferase catalyzes the conversion of PA into CDP-diacylglycerol. Fifth, CDP-diacylglycerol--glycerol-3-phosphate 3-phosphatidyltransferase synthesizes phosphatidylglycerophosphate (PGP). Sixth, phosphatidylglycerophosphatase and protein-tyrosine phosphatase dephosphorylates PGP to form phosphatidylglycerol (PG). Last, cardiolipin synthase catalyzes the synthesis of cardiolipin by transferring a phosphatidyl group from a second CDP-diacylglycerol to PG. It requires a divalent metal cation cofactor.

References
PMID 16678169, PMID 21173190, PMID 22409430, PMID 18238778, PMID 24549054, PMID 7772607, PMID 14702039, PMID 17974005